Cardiolipin Biosynthesis CL(10:0/15:1(9Z)/18:1(9Z)/27:1(9Z)) (PW005116)

Organism: Saccharomyces cerevisiae S288C
Source: YMDB

Proteins:
Probable 1-acyl-sn-glycerol-3-phosphate acyltransferase (SLC1, YDL052C, P33333); Glycerol-3-phosphate O-acyltransferase 1 (GPT1, YBL011W, P32784); Glycerol-3-phosphate O-acyltransferase 2 (GPT2, YKR067W, P36148); Lysophospholipid acyltransferase (ALE1, YOR175C, Q08548); CDP-diacylglycerol--glycerol-3-phosphate 3-phosphatidyltransferase (PGS1, YCL004W, P25578); Phosphatidate cytidylyltransferase (CDS1, YBR029C, P38221); Cardiolipin synthase (CRD1, YDL142C, Q07560); Lipase 5 (TGL5, YOR081C, Q12043); Lipase 4 (TGL4, YKR089C, P36165); Phosphatidylglycerophosphatase GEP4, mitochondrial (GEP4, YHR100C, P38812); Taz1p (N1NWI7); Cld1p (N1P9W4); Mitochondrial distribution and morphology protein 35 (MDM35, YKL053C-A, O60200); Mitochondrial distribution and morphology protein 10 (MDM10, YAL010C, P18409); Maintenance of mitochondrial morphology protein 1 (MMM1, YLL006W, P41800); Mitochondrial distribution and morphology protein 34 (MDM34, YGL219C, P53083); Phosphatidate cytidylyltransferase, mitochondrial (TAM41, YGR046W, P53230); Protein UPS1, mitochondrial (UPS1, YLR193C, Q05776); Lysophosphatidic acid:oleoyl-CoA acyltransferase 1 (LOA1, YPR139C, Q06508); Mitochondrial distribution and morphology protein 12 (MDM12, YOL009C, Q92328)

Metabolites:
Coenzyme A; Glycerol 3-phosphate; Pyrophosphate; LPA(16:0/0:0); Cytidine triphosphate; Palmityl-CoA; Dihydroxyacetone phosphate; Cytidine monophosphate; NADPH; NADP; hexadec-2-enoyl-CoA; palmitoyl-CoA; hydron; water; phosphate; PA(16:0/16:1(9Z)); CL(10:0/15:1(9Z)/18:1(9Z)/27:1(9Z)); 1-MLCL(0:0/10:0/15:1(9Z)/18:1(9Z)); 2-MLCL(10:0/15:1(9Z)/18:1(9Z)/0:0); CDP-DG(10:0/15:1(9Z)); CDP-DG(18:1(9Z)/27:1(9Z)); PA(10:0/15:1(9Z)); PGP(16:0/16:0); PG(16:0/16:0); Glycerone phosphate

Reactions of these enzymes among the pathway's metabolites:
1. PA(10:0/15:1(9Z)) + Hydrogen Ion + Cytidine triphosphate => Pyrophosphate + CDP-DG(10:0/15:1(9Z)); enzyme: Phosphatidate cytidylyltransferase (CDS1), Phosphatidate cytidylyltransferase, mitochondrial (TAM41)
2. CDP-DG(10:0/15:1(9Z)) + Glycerol 3-phosphate => PGP(16:0/16:0) + Hydrogen Ion + Cytidine monophosphate; enzyme: CDP-diacylglycerol--glycerol-3-phosphate 3-phosphatidyltransferase (PGS1)
3. PGP(16:0/16:0) + water => phosphate + PG(16:0/16:0); enzyme: Phosphatidylglycerophosphatase GEP4, mitochondrial (GEP4)
4. PG(16:0/16:0) + CDP-DG(18:1(9Z)/27:1(9Z)) => Cytidine monophosphate + Hydrogen Ion + CL(10:0/15:1(9Z)/18:1(9Z)/27:1(9Z)); enzyme: Cardiolipin synthase (CRD1)
5. CL(10:0/15:1(9Z)/18:1(9Z)/27:1(9Z)) => 1-MLCL(0:0/10:0/15:1(9Z)/18:1(9Z)); enzyme: Cld1p (N1P9W4)
6. 2-MLCL(10:0/15:1(9Z)/18:1(9Z)/0:0) => CL(10:0/15:1(9Z)/18:1(9Z)/27:1(9Z)); enzyme: Taz1p (N1NWI7)